One subsystem of Synechocystis sp. PCC 6803 (krotlkpt/syn6803), a genome-scale metabolic model of Synechocystis sp. PCC 6803: 10 reactions and 12 genes.
The model file names no subsystems; reactions are grouped by the subsystem or pathway that their identifiers have in BiGG, VMH, KEGG or MetaCyc, so a group may be only a fragment of its pathway.

1. Phosphoribosyl-AMP cyclohydrolase, EC 3.5.4.19
   Phosphoribosyl-AMP + H2O -> 5-(5-Phospho-D-ribosylaminoformimino)-1-(5-phosphoribosyl)-imidazole-4-carboxamide  (cytosol)
   Genes: slr0608

2. 1-(5-phosphoribosyl)-5-[(5-phosphoribosylamino)methylideneamino)imidazole-4-carboxamide isomerase, EC 5.3.1.16
   5-(5-Phospho-D-ribosylaminoformimino)-1-(5-phosphoribosyl)-imidazole-4-carboxamide -> N-(5'-Phospho-D-1'-ribulosylformimino)-5-amino-1-(5''-phospho-D-ribosyl)-4-imidazolecarboxamide  (cytosol)
   Genes: slr0652

3. Imidazole-glycerol-3-phosphate synthase, EC 4.1.3.-
   N-(5'-Phospho-D-1'-ribulosylformimino)-5-amino-1-(5''-phospho-D-ribosyl)-4-imidazolecarboxamide + L-Glutamine -> D-erythro-1-(Imidazol-4-yl)glycerol 3-phosphate + 1-(5'-Phosphoribosyl)-5-amino-4-imidazolecarboxamide + L-Glutamate + H+  (cytosol)
   Genes: sll1893 and slr0084

4. Imidazoleglycerol-phosphate dehydratase, EC 4.2.1.19
   D-erythro-1-(Imidazol-4-yl)glycerol 3-phosphate -> 3-(Imidazol-4-yl)-2-oxopropyl phosphate + H2O  (cytosol)
   Genes: slr0500

5. Histidinol-phosphate transaminase, EC 2.6.1.9
   L-Histidinol phosphate + 2-Oxoglutarate <-> 3-(Imidazol-4-yl)-2-oxopropyl phosphate + L-Glutamate  (cytosol)
   Genes: sll1958

6. Histidinol-phosphatase, EC 3.1.3.15
   L-Histidinol phosphate + H2O -> L-Histidinol + Orthophosphate  (cytosol)
   Genes: sll0084

7. Histidinol dehydrogenase, EC 1.1.1.23
   L-Histidinol + NAD+ -> L-Histidinal + NADH + H+  (cytosol)
   Genes: slr0682 or slr1848

8. Histidinal dehydrogenase, EC 1.1.1.23
   L-Histidinal + H2O + NAD+ -> L-Histidine + NADH + 2 H+  (cytosol)
   Genes: slr0682 or slr1848

9. Phosphoribosylpyrophosphate synthetase, EC 2.7.6.1
   ATP + D-Ribose 5-phosphate <-> AMP + 5-Phospho-alpha-D-ribose 1-diphosphate + H+  (cytosol)
   Genes: sll0469

10. ATP phosphoribosyltransferase, EC 2.4.2.17
   ATP + 5-Phospho-alpha-D-ribose 1-diphosphate -> 1-(5-Phospho-D-ribosyl)-ATP + Diphosphate  (cytosol)
   Genes: sll0900 and slr1560

Subsystem: Histidine metabolism